bin_38 (hariszaf/microbetag): Purine metabolism (De novo)
Organism: an organism or community that the file does not name
3 reactions and 4 genes.
The model file names no subsystems; reactions are grouped by the subsystem or pathway that their identifiers have in BiGG, VMH, KEGG or MetaCyc, so a group may be only a fragment of its pathway.

1. Phosphoribosylamine---glycine ligase (PPRGL), EC 6.3.4.13
   ATP + Glycine + 5-Phospho-beta-D-ribosylamine ⇌ ADP + N1-(5-Phospho-D-ribosyl)glycinamide + H+ + Phosphate  (cytosol)
   Genes: bin_38_peg_977

2. Phosphoribosylformylglycinamidine cyclo-ligase (PRFGCL), EC 6.3.3.1
   ATP + 2-(Formamido)-N1-(5-phospho-D-ribosyl)acetamidine → ADP + 5-amino-1-(5-phospho-D-ribosyl)imidazole + Phosphate + H+  (cytosol)
   Genes: bin_38_peg_701

3. Phosphoribosylaminoimidazole carboxylase  ATP dependent (AIRC1)
   5-amino-1-(5-phospho-D-ribosyl)imidazole + ATP + CO2 + H2O → 5-amino-1-(5-phospho-D-ribosyl)imidazole-4-carboxylate + ADP + 2 H+ + Phosphate  (cytosol)
   Genes: bin_38_peg_251 or (bin_38_peg_250 and bin_38_peg_251)